folate polyglutamylation in an organism or community that the file does not name
Subsystem of ccme_p (ZOROLOLO/Chroococcidiopsis_GEM), a genome-scale metabolic model of an organism or community that the file does not name. It holds 7 reactions and 2 genes.

reaction | equation | compartment | EC | gene rule | PMID
rxn01603_c0: 7,8-dihydropteroate:L-glutamate ligase (ADP-forming) | ATP + L-Glutamate + Dihydropteroate => Phosphate + H+ + ADP + Dihydrofolate | cytosol | 6.3.2.12 | NZ_CP083761_1_923 | -
rxn00689_c0: Tetrahydrofolate:L-glutamate gamma-ligase (ADP-forming) | ATP + L-Glutamate + Tetrahydrofolate => Phosphate + H+ + ADP + THF-L-glutamate | cytosol | 6.3.2.17 | NZ_CP083761_1_923 | -
rxn00690_c0: Formate:tetrahydrofolate ligase (ADP-forming) | ATP + Formate + Tetrahydrofolate => Phosphate + ADP + 10-Formyltetrahydrofolate | cytosol | 6.3.4.3 | - | -
rxn01210_c0: 10-Formyltetrahydrofolate:L-glutamate ligase (ADP-forming) | ATP + L-Glutamate + 10-Formyltetrahydrofolate => Phosphate + H+ + ADP + 10-Formyl-THF-L-glutamate | cytosol | 6.3.2.12 | NZ_CP083761_1_923 | -
rxn06882_c0: 10-Formyltetrahydrofolyl L-glutamate:L-glutamate gamma-ligase (ADP-forming) | ATP + L-Glutamate + 10-Formyl-THF-L-glutamate => Phosphate + H+ + ADP + 10-Formyl-THF-polyglutamate | cytosol | 6.3.2.17 | NZ_CP083761_1_923 | -
rxn00692_c0: 5,10-Methylenetetrahydrofolate:glycine hydroxymethyltransferase | H2O + Glycine + 5-10-Methylenetetrahydrofolate <=> L-Serine + Tetrahydrofolate | cytosol | 2.1.2.1 | NZ_CP083761_1_2809 | -
rxn15964_c0: 5,10-methylenetetrahydromethanopterin:glycine hydroxymethyltransferase | L-Serine + H4MPT => H2O + Glycine + 5,10-Methylenetetrahydromethanopterin | cytosol | 2.1.2.1 | NZ_CP083761_1_2809 | -